One subsystem of AGORA2 Salmonella enterica subsp enterica serovar Weltevreden str 2007 60 3289 1, a genome-scale metabolic model of Salmonella enterica subsp enterica serovar Weltevreden str 2007 60 3289 1, version 2.01: 13 reactions and 14 genes.

reaction | equation | compartment | EC | gene rule | PMID
4-amino-5-hydroxymethyl-2-methylpyrimidine synthetase | 5-amino-1-(5-phospho-D-ribosyl)imidazole + Water => 4-Amino-5-hydroxymethyl-2-methylpyrimidine + glycolaldehyde + 0.5 O2 + hydrogenphosphate | cytosol | - | Salmonella_enterica_subsp_enterica_serovar_Weltevreden_str_2007_60_3289_1__.RAST.CDS.648 | -
hydroxymethylpyrimidine kinase (ATP) | 4-Amino-5-hydroxymethyl-2-methylpyrimidine + ATP => 4-Amino-2-methyl-5-phosphomethylpyrimidine + ADP + proton | cytosol | 2.7.1.49 | Salmonella_enterica_subsp_enterica_serovar_Weltevreden_str_2007_60_3289_1__.RAST.CDS.2690 | -
phosphomethylpyrimidine kinase | 4-Amino-2-methyl-5-phosphomethylpyrimidine + ATP => 2-Methyl-4-amino-5-hydroxymethylpyrimidine diphosphate + ADP | cytosol | 2.7.4.7 | 936157.3.2330_18.peg | -
thiamine-phosphate diphosphorylase | 2-Methyl-4-amino-5-hydroxymethylpyrimidine diphosphate + 4-Methyl-5-(2-phosphoethyl)-thiazole + proton => Diphosphate + Thiamin monophosphate | cytosol | 2.5.1.3 | Salmonella_enterica_subsp_enterica_serovar_Weltevreden_str_2007_60_3289_1__.RAST.CDS.647 | -
thiamine-phosphate kinase | ATP + Thiamin monophosphate => ADP + Thiamine diphosphate | cytosol | 2.7.4.16 | Salmonella_enterica_subsp_enterica_serovar_Weltevreden_str_2007_60_3289_1__.RAST.CDS.4604 | -
Thiamine-phosphate diphosphorylase | 2-Methyl-4-amino-5-hydroxymethylpyrimidine diphosphate + 4-Methyl-5-[2-(phosphonooxy)ethyl]-1,3-thiazole-2-carboxylate + 2 proton <=> Carbon dioxide + Diphosphate + Thiamin monophosphate | cytosol | - | 936157.3.4357_5.peg | -
4-amino-2-methyl-5-phosphomethylpyrimidine synthetase | 5-amino-1-(5-phospho-D-ribosyl)imidazole + Water + Nicotinamide adenine dinucleotide => 4-Amino-2-methyl-5-phosphomethylpyrimidine + 2 Formate + 3 proton + Nicotinamide adenine dinucleotide - reduced | cytosol | - | - | -
4-amino-2-methyl-5-phosphomethylpyrimidine synthetase | 5-amino-1-(5-phospho-D-ribosyl)imidazole + S-Adenosyl-L-methionine => 4-Amino-2-methyl-5-phosphomethylpyrimidine + carbon monoxide + 5-Deoxyadenosine + Formate + 2 proton + L-methionine | cytosol | - | 936157.3.4358_16.peg | -
hydroxyethylthiazole kinase | 4-Methyl-5-(2-hydroxyethyl)-thiazole + ATP => 4-Methyl-5-(2-phosphoethyl)-thiazole + ADP + proton | cytosol | 2.7.1.50 | Salmonella_enterica_subsp_enterica_serovar_Weltevreden_str_2007_60_3289_1__.RAST.CDS.2691 | -
tRNA uracil 4-sulfurtransferase | Adenylyl-[ThiS protein] + S-sulfanylcysteine-[IscS protein] + Nicotinamide adenine dinucleotide phosphate - reduced <=> AMP + HS-[IscS protein] + Nicotinamide adenine dinucleotide phosphate + Thiocarboxy-[ThiS protein] | cytosol | - | 936157.3.431_21.peg | -
Thiazole synthase | 1-deoxy-D-xylulose 5-phosphate + Iminoglycine + Thiocarboxy-[ThiS protein] <=> 2-[(2R,5Z)-2-Carboxy-4-methylthiazol-5(2H)-ylidene]ethyl phosphate + 2 Water + proton + [ThiS protein] | cytosol | - | 936157.3.4354.peg | -
thiazole phosphate synthesis | ATP + L-cysteine + 1-deoxy-D-xylulose 5-phosphate + L-tyrosine => 4-Hydroxy-benzyl alcohol + 4-Methyl-5-(2-phosphoethyl)-thiazole + L-alanine + AMP + Carbon dioxide + Water + proton + Diphosphate | cytosol | - | unknown genes and Salmonella_enterica_subsp_enterica_serovar_Weltevreden_str_2007_60_3289_1__.RAST.CDS.644 and unknown gene and Salmonella_enterica_subsp_enterica_serovar_Weltevreden_str_2007_60_3289_1__.RAST.CDS.646 and Salmonella_enterica_subsp_enterica_serovar_Weltevreden_str_2007_60_3289_1__.RAST.CDS.645 | -
thiamine kinase | ATP + Thiamin => ADP + proton + Thiamin monophosphate | cytosol | 2.7.1.89 | Salmonella_enterica_subsp_enterica_serovar_Weltevreden_str_2007_60_3289_1__.RAST.CDS.2876 | -

Subsystem: Thiamine metabolism